# Cardiolipin Biosynthesis CL(18:2(9Z,12Z)/18:2(9Z,12Z)/18:1(9Z)/18:1(11Z)) (SMP0079596, PW080612)

Organism: Bos taurus
Category: Metabolic
Propagated by homology from PW030275

## Summary
Cardiolipin (CL) is an important component of the inner mitochondrial membrane where it constitutes about 20% of the total lipid composition. It is essential for the optimal function of numerous enzymes that are involved in mitochondrial energy metabolism. (Wikipedia) Cardiolipin biosynthesis occurs mainly in the mitochondria, but there also exists an alternative synthesis route for CDP-diacylglycerol that takes place in the endoplasmic reticulum. This second route may supplement this pathway. All membrane-localized enzymes are coloured dark green in the image. First, dihydroxyacetone phosphate (or glycerone phosphate) from glycolysis is used by the cytosolic enzyme glycerol-3-phosphate dehydrogenase [NAD(+)] to synthesize sn-glycerol 3-phosphate. Second, the mitochondrial outer membrane enzyme glycerol-3-phosphate acyltransferase esterifies an acyl-group to the sn-1 position of sn-glycerol 3-phosphate to form 1-acyl-sn-glycerol 3-phosphate (lysophosphatidic acid or LPA). Third, the enzyme 1-acyl-sn-glycerol-3-phosphate acyltransferase converts LPA into phosphatidic acid (PA or 1,2-diacyl-sn-glycerol 3-phosphate) by esterifying an acyl-group to the sn-2 position of the glycerol backbone. PA is then transferred to the inner mitochondrial membrane to continue cardiolipin synthesis. Fourth, magnesium-dependent phosphatidate cytidylyltransferase catalyzes the conversion of PA into CDP-diacylglycerol. Fifth, CDP-diacylglycerol--glycerol-3-phosphate 3-phosphatidyltransferase synthesizes phosphatidylglycerophosphate (PGP). Sixth, phosphatidylglycerophosphatase and protein-tyrosine phosphatase dephosphorylates PGP to form phosphatidylglycerol (PG). Last, cardiolipin synthase catalyzes the synthesis of cardiolipin by transferring a phosphatidyl group from a second CDP-diacylglycerol to PG. It requires a divalent metal cation cofactor.

## Proteins
Glycerol-3-phosphate dehydrogenase [NAD(+)], cytoplasmic (GPD1, Q5EA88); Phosphatidate cytidylyltransferase 2 (CDS2, A0JNC1); Dihydroxyacetone phosphate acyltransferase (GNPAT, A4IF87); CDP-diacylglycerol--glycerol-3-phosphate 3-phosphatidyltransferase, mitochondrial (PGS1, Q2KJ28); CRLS1 protein (CRLS1, A5PJS7); Protein tyrosine phosphatase, mitochondrial 1 (PTPMT1, Q2NKZ7); 1-acyl-sn-glycerol-3-phosphate acyltransferase delta (AGPAT4, Q5E9R2)

## Metabolites
CDP-DG(18:1(9Z)/18:1(11Z)); CDP-DG(18:2(9Z,12Z)/18:2(9Z,12Z)); CL(18:2(9Z,12Z)/18:2(9Z,12Z)/18:1(9Z)/18:1(11Z)); Coenzyme A; Cytidine monophosphate; Cytidine triphosphate; Dihydroxyacetone phosphate; Glycerol 3-phosphate; Hydrogen Ion; LPA(18:2(9Z,12Z)/0:0); Linoleoyl-CoA; NAD; NADH; PA(18:2(9Z,12Z)/18:2(9Z,12Z)); PG(18:2(9Z,12Z)/18:2(9Z,12Z)); PGP(18:2(9Z,12Z)/18:2(9Z,12Z)); Phosphate; Pyrophosphate; Water

## Steps
1. NADH + Dihydroxyacetone phosphate + Hydrogen Ion => NAD + Glycerol 3-phosphate; catalyst: Glycerol-3-phosphate dehydrogenase [NAD(+)], cytoplasmic (GPD1)
2. Linoleoyl-CoA + Glycerol 3-phosphate => Coenzyme A + LPA(18:2(9Z,12Z)/0:0); catalyst: Dihydroxyacetone phosphate acyltransferase (GNPAT)
3. Linoleoyl-CoA + LPA(18:2(9Z,12Z)/0:0) => Coenzyme A + PA(18:2(9Z,12Z)/18:2(9Z,12Z)); catalyst: 1-acyl-sn-glycerol-3-phosphate acyltransferase delta (AGPAT4)
4. Transport: PA(18:2(9Z,12Z)/18:2(9Z,12Z)) [Mitochondrial Outer Membrane] => PA(18:2(9Z,12Z)/18:2(9Z,12Z)) [Mitochondrial Inner Membrane]
5. Cytidine triphosphate + PA(18:2(9Z,12Z)/18:2(9Z,12Z)) => CDP-DG(18:2(9Z,12Z)/18:2(9Z,12Z)) + Pyrophosphate; catalyst: Phosphatidate cytidylyltransferase 2 (CDS2); EC 2.7.7.41
6. CDP-DG(18:2(9Z,12Z)/18:2(9Z,12Z)) + Glycerol 3-phosphate => Cytidine monophosphate + PGP(18:2(9Z,12Z)/18:2(9Z,12Z)); catalyst: CDP-diacylglycerol--glycerol-3-phosphate 3-phosphatidyltransferase, mitochondrial (PGS1); EC 2.7.8.5
7. Water + PGP(18:2(9Z,12Z)/18:2(9Z,12Z)) => Phosphate + PG(18:2(9Z,12Z)/18:2(9Z,12Z)); catalyst: Protein tyrosine phosphatase, mitochondrial 1 (PTPMT1)
8. CDP-DG(18:1(9Z)/18:1(11Z)) + PG(18:2(9Z,12Z)/18:2(9Z,12Z)) => Cytidine monophosphate + CL(18:2(9Z,12Z)/18:2(9Z,12Z)/18:1(9Z)/18:1(11Z)); catalyst: CRLS1 protein (CRLS1)

## Linked pathways
Glycolysis via Dihydroxyacetone phosphate

## References
PMID 22409430